One subsystem of Lactobacillus sp. UMNPBX2 (Tjmoutinho/Lactobacillus), a genome-scale metabolic model of Lactobacillus sp. UMNPBX2: 8 reactions and 12 genes.
The model file names no subsystems; reactions are grouped by the subsystem or pathway that their identifiers have in BiGG, VMH, KEGG or MetaCyc, so a group may be only a fragment of its pathway.

1. (R)-Lactate:ferricytochrome-c 2-oxidoreductase, EC 1.1.2.4
   2 Cytochrome c3+ + D-Lactate <-> Pyruvate + 2 H+ + 2 Cytochrome c2+  (cytosol)
   Genes: 2042045_._3_._peg_._1315 or 2042045_._3_._peg_._915

2. Pyruvate:oxygen 2-oxidoreductase (phosphorylating), EC 1.2.3.3
   O2 + Phosphate + Pyruvate + H+ -> CO2 + H2O2 + Acetylphosphate  (cytosol)
   Genes: 2042045_._3_._peg_._1426 or 2042045_._3_._peg_._389

3. Acetyl phosphate phosphohydrolase, EC 3.6.1.7
   H2O + Acetylphosphate -> Phosphate + Acetate + H+  (cytosol)
   Genes: 2042045_._3_._peg_._612

4. (R)-Lactate:NAD+ oxidoreductase, EC 1.1.1.28
   NAD + D-Lactate <-> NADH + Pyruvate + H+  (cytosol)
   Genes: (2042045_._3_._peg_._1315 or 2042045_._3_._peg_._915) or (2042045_._3_._peg_._1315 or 2042045_._3_._peg_._915)

5. (S)-Lactate:ferricytochrome-c 2-oxidoreductase, EC 1.1.2.3
   2 Cytochrome c3+ + L-Lactate <-> Pyruvate + 2 H+ + 2 Cytochrome c2+  (cytosol)
   Genes: 2042045_._3_._peg_._1593 or 2042045_._3_._peg_._80 or 2042045_._3_._peg_._963

6. Acetyl-CoA:formate C-acetyltransferase, EC 2.3.1.54
   Acetyl-CoA + Formate <-> CoA + Pyruvate  (cytosol)
   Genes: 2042045_._3_._peg_._843 or 2042045_._3_._peg_._842

7. oxaloacetate carboxy-lyase (pyruvate-forming), EC 1.1.1.38, 1.1.1.40, 4.1.1.112
   Oxaloacetate + H+ -> CO2 + Pyruvate  (cytosol)
   Genes: 2042045_._3_._peg_._1803

8. (S)-malate:NAD+ oxidoreductase (decarboxylating), EC 1.1.1.38, 1.1.1.39
   NAD + L-Malate -> NADH + CO2 + Pyruvate  (cytosol)
   Genes: 2042045_._3_._peg_._879

Genes: 2042045_._3_._peg_._1426, 2042045_._3_._peg_._389, 2042045_._3_._peg_._1315, 2042045_._3_._peg_._915, 2042045_._3_._peg_._1803, 2042045_._3_._peg_._1593, 2042045_._3_._peg_._80, 2042045_._3_._peg_._963, 2042045_._3_._peg_._879, 2042045_._3_._peg_._612, 2042045_._3_._peg_._843, 2042045_._3_._peg_._842

Subsystem: Pyruvate metabolism